One carbon pool by folate in Methylobacterium sp. Leaf92
Subsystem of Methylobacterium_sp__Leaf92_SEED_model (roschlec/phdproject), a genome-scale metabolic model of Methylobacterium sp. Leaf92. It holds 11 reactions and 10 genes.
The model file names no subsystems; reactions are grouped by the subsystem or pathway that their identifiers have in BiGG, VMH, KEGG or MetaCyc, so a group may be only a fragment of its pathway.

1. 5-methyltetrahydrofolate:NADP+ oxidoreductase, EC 1.5.1.20
   NADP + 5-Methyltetrahydrofolate ⇌ NADPH + H+ + 5-10-Methylenetetrahydrofolate  (cytosol_0)
   Genes: fig|1736248.4.peg.4395

2. 5,10-methylenetetrahydrofolate:NADP+ oxidoreductase, EC 1.5.1.5
   NADP + 5-10-Methylenetetrahydrofolate ⇌ NADPH + 5-10-Methenyltetrahydrofolate  (cytosol_0)
   Genes: unknown gene and fig|1736248.4.peg.4185

3. 5,10-Methenyltetrahydrofolate 5-hydrolase(decyclizing), EC 3.5.4.9
   H2O + 5-10-Methenyltetrahydrofolate ⇌ H+ + 10-Formyltetrahydrofolate  (cytosol_0)
   Genes: fig|1736248.4.peg.2255 or (fig|1736248.4.peg.4185 and unknown gene)

4. Formate:tetrahydrofolate ligase (ADP-forming), EC 6.3.4.3
   ATP + Formate + Tetrahydrofolate ⇌ ADP + Phosphate + 10-Formyltetrahydrofolate  (cytosol_0)
   Genes: fig|1736248.4.peg.2255

5. rxn03005, EC 2.1.2.2
   2 H+ + Tetrahydrofolate + N-Formyl-GAR ⇌ H2O + 5-10-Methenyltetrahydrofolate + GAR  (cytosol_0)
   Genes: fig|1736248.4.peg.3384

6. S Aminomethyldihydrolipoylprotein 6S tetrahydrofolate aminomethyltransferase ammonia forming, EC 2.1.2.10
   H2O + 5-10-Methenyltetrahydrofolate ⇌ H+ + 5-Formyltetrahydrofolate  (cytosol_0)
   Genes: fig|1736248.4.peg.3384

7. 5-Formyltetrahydrofolate:L-glutamate N-formiminotransferase, EC 2.1.2.5
   L-Glutamate + 5-Formyltetrahydrofolate ⇌ H+ + Tetrahydrofolate + N-Formyl-L-glutamate  (cytosol_0)
   Genes: fig|1736248.4.peg.4356 or fig|1736248.4.peg.1069 or fig|1736248.4.peg.3526

8. 5,6,7,8-Tetrahydrofolate:NADP+ oxidoreductase, EC 1.5.1.3
   NADP + Tetrahydrofolate ⇌ NADPH + H+ + Dihydrofolate  (cytosol_0)
   Genes: fig|1736248.4.peg.2104 or fig|1736248.4.peg.2373

9. Dihydrofolate:NADP+ oxidoreductase, EC 1.5.1.3
   NADP + Dihydrofolate ⇌ NADPH + H+ + Folate  (cytosol_0)
   Genes: fig|1736248.4.peg.2104 or fig|1736248.4.peg.2373

10. 5-Formyltetrahydrofolate cyclo-ligase (ADP-forming), EC 6.3.3.2
   ATP + 5-Formyltetrahydrofolate → ADP + Phosphate + 5-10-Methenyltetrahydrofolate  (cytosol_0)
   Genes: fig|1736248.4.peg.1630

11. 5-methyltetrahydrofolate:NAD+ oxidoreductase, EC 1.5.1.20
   NAD + 5-Methyltetrahydrofolate ⇌ NADH + H+ + 5-10-Methylenetetrahydrofolate  (cytosol_0)
   Genes: fig|1736248.4.peg.4395

Genes: fig|1736248.4.peg.4395, fig|1736248.4.peg.4185, fig|1736248.4.peg.4356, fig|1736248.4.peg.1069, fig|1736248.4.peg.3526, fig|1736248.4.peg.2255, fig|1736248.4.peg.1630, fig|1736248.4.peg.3384, fig|1736248.4.peg.2104, fig|1736248.4.peg.2373